# Two-component system - Chlamydia psittaci RD1
KEGG pathway chr02020
Organism: Chlamydia psittaci RD1 (Prokaryotes > Bacteria > Chlamydiota > Chlamydia)
The steps and any description are KEGG's general ones. This genome's genes are matched to them by orthology.
Class: Environmental Information Processing > Signal transduction

Two-component signal transduction systems enable bacteria to sense, respond, and adapt to changes in their environment or in their intracellular state. Each two-component system consists of a sensor protein-histidine kinase (HK) and a response regulator (RR). In the prototypical two-component pathway, the sensor HK phosphorylates its own conserved His residue in response to a signal(s) in the environment. Subsequently, the phosphoryl group of HK is transferred onto a specific Asp residue on the RR. The activated RR can then effect changes in cellular physiology, often by regulating gene expression. Two-component pathways thus often enable cells to sense and respond to stimuli by inducing changes in transcription.

## Interactions and regulation (reference wiring, genes placed by orthology)
* D-Glucose 6-phosphate is linked to Cpsi_0861 [uhpC] (relation type not given).
* Acetoacetate is linked to atoS (relation type not given).
* atoS activates Cpsi_1681 [atoC] by phosphorylation.

## Genes
* Cpsi_7701: putative heat shock-related exported protease [K04771; EC 3.4.21.107]
* Cpsi_4221: putative RNA polymerase sigma factor [K02405]
* dnaA (Cpsi_4651): chromosomal replication initiator protein [K02313]
* Cpsi_3621: chromosomal replication initiator protein [K02313]
* Cpsi_0861: putative hexose phosphate transport protein [K07783]
* atoS (Cpsi_1701): putative 2-component regulatory system-sensor histidine kinase [K07710; EC 2.7.13.3]
* Cpsi_1681: putative sigma-54 dependent response regulator [K07714]
* rpoN (Cpsi_9721): RNA polymerase sigma-54 factor [K03092]
* Cpsi_4801: putative Crp/Fnr-family transcriptional regulator [K10914]
* Cpsi_6551: putative cytochrome D ubiquinol oxidase, subunit I [K00425; EC 7.1.1.7]
* Cpsi_6541: putative cytochrome D ubiquinol oxidase, subunit II [K00426; EC 7.1.1.7]
